reconA (resendislab/Modeling_Heterogeneity_Cancer_Metabolism_MICOM): genome-scale metabolic model of Homo sapiens
File cobraA_Jan14_div50_NormalObj.xml in the GitHub repository resendislab/Modeling_Heterogeneity_Cancer_Metabolism_MICOM.

The model has 1031 reactions, 889 metabolites and 475 genes. Metabolites by compartment: cytoplasm 314, mitochondrion 196, peroxisome 140, extracellular space 88, boundary 85, endoplasmic reticulum 50, nucleus 15, mitochondrial intermembrane space 1.

Subsystems (reactions, genes):
- Fatty acid oxidation: 150, 34
- Reactions with no subsystem: 149, 54
- Transport, extracellular: 106, 54
- Exchange/demand reaction: 83, 0
- Transport, mitochondrial: 75, 18
- Nucleotide interconversion: 46, 36
- Transport, peroxisomal: 46, 5
- Transport, endoplasmic reticular: 28, 0
- Fatty acid synthesis: 23, 8
- Valine, leucine, and isoleucine metabolism: 20, 22
- Bile acid synthesis: 19, 13
- Cholesterol metabolism: 19, 18
- Glycerophospholipid metabolism: 19, 30
- Ubiquinone synthesis: 14, 4
- Pentose phosphate pathway: 14, 9
- Sphingolipid metabolism: 13, 12
- Glycolysis/gluconeogenesis: 13, 26
- Transport, nuclear: 13, 0
- Glycine, serine, alanine and threonine metabolism: 11, 8
- Tyrosine metabolism: 9, 10
- Pyruvate metabolism: 9, 5
- Arginine and Proline Metabolism: 9, 6
- Heme synthesis: 9, 7
- Purine synthesis: 8, 5
- Eicosanoid metabolism: 8, 4
- Pyrimidine synthesis: 7, 4
- Folate metabolism: 6, 5
- Propanoate metabolism: 5, 9
- Aminosugar metabolism: 5, 6
- Alanine and aspartate metabolism: 5, 5
- Glutamate metabolism: 5, 7
- Urea cycle: 5, 6
- Glyoxylate and dicarboxylate metabolism: 5, 18
- Inositol phosphate metabolism: 5, 20
- Purine catabolism: 5, 4
- Squalene and cholesterol synthesis: 5, 6
- Exchange and demand reactions: 4, 0
- Taurine and hypotaurine metabolism: 4, 4
- Tryptophan metabolism: 4, 8
- Miscellaneous: 4, 13
- Histidine metabolism: 4, 4
- Oxidative phosphorylation: 4, 25
- Triacylglycerol synthesis: 3, 10
- R group synthesis: 3, 0
- Galactose metabolism: 3, 4
- NAD metabolism: 3, 3
- Phosphatidylinositol phosphate metabolism: 3, 3
- Heme degradation: 2, 4
- ROS detoxification: 2, 1
- D-alanine metabolism: 2, 1
- Vitamin A metabolism: 2, 0
- C5-branched dibasic acid metabolism: 2, 0
- Methionine and cysteine metabolism: 2, 2
- Butanoate metabolism: 1, 7
- Pyrimidine catabolism: 1, 1
- Nucleotide salvage pathway: 1, 1
- beta-Alanine metabolism: 1, 5
- Citric acid cycle: 1, 2
- Fructose and mannose metabolism: 1, 0
- Cysteine Metabolism: 1, 1
- CoA synthesis: 1, 1
- Vitamin B2 metabolism: 1, 0

Biomass reaction protein component of biomass: 0.71619 L-alanine + 0.508867 L-argininium(1+) + 0.395779 L-asparagine + 0.499448 L-aspartate(1-) + 0.0659646 L-cysteine + 0.461756 L-glutamine + 0.546558 L-glutamate(1-) + 0.7633 glycine + 0.179051 L-histidine + 0.405212 L-isoleucine + 0.77272 L-leucine + 0.838683 L-lysinium(1+) + 0.216742 L-methionine + 0.367521 L-phenylalanine + 0.584249 L-proline + 0.555992 L-serine + 0.442904 L-threonine + 0.018847 L-tryptophan + 0.226161 L-tyrosine + 0.499448 L-valine + 29.2504 ATP(4-) + 29.2504 water => protein component of biomass + 29.2504 ADP(3-) + 29.2504 hydrogenphosphate + 29.2504 proton

Biomass reaction lipid component of biomass: 0.21032 cholesterol + 0.120186 cardiolipin + 0.240361 1-phosphatidyl-1D-myo-inositol(1-) + 1.59237 phosphatidylcholine + 0.570866 phosphatidylethanolamine + 0.0300412 phosphatidylglycerol(1-) + 0.180268 sphingomyelin d18:1(1+) + 0.0600928 phosphatidyl-L-serine(1-) => lipid component of biomass